# Fatty acid metabolism - Chitinirhabdus sediminis
KEGG pathway cses01212
Organism: Chitinirhabdus sediminis (Prokaryotes > Bacteria > Betaproteobacteria > Chitinirhabdus)
The steps and any description are KEGG's general ones. This genome's genes are matched to them by orthology.
Only part of this genome's gene assignments is listed here.
Class: Pathway map

beta-Oxidation (module M00087, partly present)
1. Palmitoyl-CoA => trans-Hexadec-2-enoyl-CoA. Palmitoyl-CoA + FAD <=> trans-Hexadec-2-enoyl-CoA + FADH2 (R01279, EC 1.3.99.-). Catalysed by acyl-CoA dehydrogenase: ACTSKR_10010.
2. trans-Hexadec-2-enoyl-CoA <=> (S)-3-Hydroxyhexadecanoyl-CoA. Reaction R04738.
3. (S)-3-Hydroxyhexadecanoyl-CoA <=> 3-Oxopalmitoyl-CoA. Reaction R04737.
4. 3-Oxopalmitoyl-CoA <=> Tetradecanoyl-CoA + Acetyl-CoA. Tetradecanoyl-CoA + Acetyl-CoA <=> CoA + 3-Oxopalmitoyl-CoA (R03991, EC 2.3.1.16). Catalysed by acetyl-CoA acyltransferase: ACTSKR_09995.
5. Tetradecanoyl-CoA => trans-Tetradec-2-enoyl-CoA. Tetradecanoyl-CoA + FAD <=> trans-Tetradec-2-enoyl-CoA + FADH2 (R03990, EC 1.3.99.-). Catalysed by acyl-CoA dehydrogenase: ACTSKR_10010.
6. trans-Tetradec-2-enoyl-CoA <=> (S)-3-Hydroxytetradecanoyl-CoA. Reaction R04740.
7. (S)-3-Hydroxytetradecanoyl-CoA <=> 3-Oxotetradecanoyl-CoA. Reaction R04739.
8. 3-Oxotetradecanoyl-CoA <=> Lauroyl-CoA + Acetyl-CoA. Lauroyl-CoA + Acetyl-CoA <=> CoA + 3-Oxotetradecanoyl-CoA (R03858, EC 2.3.1.16). Catalysed by acetyl-CoA acyltransferase: ACTSKR_09995.
9. Lauroyl-CoA => 2-trans-Dodecenoyl-CoA. Lauroyl-CoA + FAD <=> 2-trans-Dodecenoyl-CoA + FADH2 (R03857, EC 1.3.99.-). Catalysed by acyl-CoA dehydrogenase: ACTSKR_10010.
10. 2-trans-Dodecenoyl-CoA <=> (S)-3-Hydroxydodecanoyl-CoA. Reaction R04170.
11. (S)-3-Hydroxydodecanoyl-CoA <=> 3-Oxododecanoyl-CoA. Reaction R04741.
12. 3-Oxododecanoyl-CoA <=> Decanoyl-CoA + Acetyl-CoA. Decanoyl-CoA + Acetyl-CoA <=> CoA + 3-Oxododecanoyl-CoA (R04742, EC 2.3.1.16). Catalysed by acetyl-CoA acyltransferase: ACTSKR_09995.
13. Decanoyl-CoA => trans-Dec-2-enoyl-CoA. Decanoyl-CoA + FAD <=> trans-Dec-2-enoyl-CoA + FADH2 (R04754, EC 1.3.99.-). Catalysed by acyl-CoA dehydrogenase: ACTSKR_10010.
14. trans-Dec-2-enoyl-CoA <=> (S)-Hydroxydecanoyl-CoA. Reaction R04744.
15. (S)-Hydroxydecanoyl-CoA <=> 3-Oxodecanoyl-CoA. Reaction R04743.
16. 3-Oxodecanoyl-CoA <=> Octanoyl-CoA + Acetyl-CoA. Octanoyl-CoA + Acetyl-CoA <=> CoA + 3-Oxodecanoyl-CoA (R03778, EC 2.3.1.16). Catalysed by acetyl-CoA acyltransferase: ACTSKR_09995.
17. Octanoyl-CoA => trans-Oct-2-enoyl-CoA. Octanoyl-CoA + FAD <=> trans-Oct-2-enoyl-CoA + FADH2 (R03777, EC 1.3.99.-). Catalysed by acyl-CoA dehydrogenase: ACTSKR_10010.
18. trans-Oct-2-enoyl-CoA <=> (S)-3-Hydroxyoctanoyl-CoA. Reaction R04746.
19. (S)-3-Hydroxyoctanoyl-CoA <=> 3-Oxooctanoyl-CoA. Reaction R04745.
20. 3-Oxooctanoyl-CoA <=> Hexanoyl-CoA + Acetyl-CoA. Hexanoyl-CoA + Acetyl-CoA <=> CoA + 3-Oxooctanoyl-CoA (R04747, EC 2.3.1.16). Catalysed by acetyl-CoA acyltransferase: ACTSKR_09995.
21. Hexanoyl-CoA => trans-Hex-2-enoyl-CoA. Hexanoyl-CoA + FAD <=> trans-Hex-2-enoyl-CoA + FADH2 (R04751, EC 1.3.99.-). Catalysed by acyl-CoA dehydrogenase: ACTSKR_10010.
22. trans-Hex-2-enoyl-CoA <=> (S)-Hydroxyhexanoyl-CoA. Reaction R04749.
23. (S)-Hydroxyhexanoyl-CoA <=> 3-Oxohexanoyl-CoA. Reaction R04748.
24. 3-Oxohexanoyl-CoA <=> Butanoyl-CoA + Acetyl-CoA. Acetyl-CoA + Butanoyl-CoA <=> CoA + 3-Oxohexanoyl-CoA (R01177, EC 2.3.1.16). Catalysed by acetyl-CoA acyltransferase: ACTSKR_09995.
25. Butanoyl-CoA <=> Crotonoyl-CoA. Butanoyl-CoA + FAD <=> FADH2 + Crotonoyl-CoA (R01175, EC 1.3.99.-). Catalysed by acyl-CoA dehydrogenase: ACTSKR_10010.
26. Crotonoyl-CoA <=> (S)-3-Hydroxybutanoyl-CoA. Reaction R03026.
27. (S)-3-Hydroxybutanoyl-CoA <=> Acetoacetyl-CoA. Reaction R01975.
28. Acetoacetyl-CoA <=> Acetyl-CoA. 2 Acetyl-CoA <=> CoA + Acetoacetyl-CoA (R00238, EC 2.3.1.16). Catalysed by acetyl-CoA acyltransferase: ACTSKR_09995.

Further reactions
* Acetyl-[acyl-carrier protein] + Malonyl-[acyl-carrier protein] => Acetoacetyl-[acp]. Acetyl-[acyl-carrier protein] + Malonyl-[acyl-carrier protein] <=> Acetoacetyl-[acp] + CO2 + Acyl-carrier protein (R04355, EC 2.3.1.179). Catalysed by 3-oxoacyl-[acyl-carrier-protein] synthase II: fabF (ACTSKR_04665).
* Butyryl-[acp] + Malonyl-[acyl-carrier protein] => 3-Oxohexanoyl-[acp]. Butyryl-[acp] + Malonyl-[acyl-carrier protein] <=> 3-Oxohexanoyl-[acp] + CO2 + Acyl-carrier protein (R04952, EC 2.3.1.179). Catalysed by 3-oxoacyl-[acyl-carrier-protein] synthase II: fabF.
* Hexanoyl-[acp] + Malonyl-[acyl-carrier protein] => 3-Oxooctanoyl-[acp]. Hexanoyl-[acp] + Malonyl-[acyl-carrier protein] <=> 3-Oxooctanoyl-[acp] + CO2 + Acyl-carrier protein (R04957, EC 2.3.1.179). Catalysed by 3-oxoacyl-[acyl-carrier-protein] synthase II: fabF.
* Octanoyl-[acp] + Malonyl-[acyl-carrier protein] => 3-Oxodecanoyl-[acp]. Octanoyl-[acp] + Malonyl-[acyl-carrier protein] <=> 3-Oxodecanoyl-[acp] + CO2 + Acyl-carrier protein (R04960, EC 2.3.1.179). Catalysed by 3-oxoacyl-[acyl-carrier-protein] synthase II: fabF.
* Decanoyl-[acp] + Malonyl-[acyl-carrier protein] => 3-Oxododecanoyl-[acp]. Decanoyl-[acp] + Malonyl-[acyl-carrier protein] <=> 3-Oxododecanoyl-[acp] + CO2 + Acyl-carrier protein (R04963, EC 2.3.1.179). Catalysed by 3-oxoacyl-[acyl-carrier-protein] synthase II: fabF.
* Dodecanoyl-[acyl-carrier protein] + Malonyl-[acyl-carrier protein] => 3-Oxotetradecanoyl-[acp]. Dodecanoyl-[acyl-carrier protein] + Malonyl-[acyl-carrier protein] <=> 3-Oxotetradecanoyl-[acp] + CO2 + Acyl-carrier protein (R04726, EC 2.3.1.179). Catalysed by 3-oxoacyl-[acyl-carrier-protein] synthase II: fabF.
* Tetradecanoyl-[acp] + Malonyl-[acyl-carrier protein] => 3-Oxohexadecanoyl-[acp]. Tetradecanoyl-[acp] + Malonyl-[acyl-carrier protein] <=> 3-Oxohexadecanoyl-[acp] + CO2 + Acyl-carrier protein (R04968, EC 2.3.1.179). Catalysed by 3-oxoacyl-[acyl-carrier-protein] synthase II: fabF.
* Hexadecanoyl-[acp] => 3-Oxostearoyl-[acp]. Hexadecanoyl-[acp] + Malonyl-[acyl-carrier protein] <=> 3-Oxostearoyl-[acp] + Acyl-carrier protein + CO2 (R07762, EC 2.3.1.179). Catalysed by 3-oxoacyl-[acyl-carrier-protein] synthase II: fabF.
